A KEGG organism pathway
Organism: Chryseobacterium sp. C-71 (Prokaryotes > Bacteria > Bacteroidota > Chryseobacterium)
The steps and any description are KEGG's general ones. This genome's genes are matched to them by orthology.

Interactions and regulation (reference wiring, genes placed by orthology)
  Key: -> activation, -| inhibition, => induced expression, =| repressed expression, --- binding, -+- dissociation, ..> indirect effect, -/- lost interaction, ... state change.
  LNP04_07475 [acrA] group (LNP04_07475 [acrA], LNP04_15425 [acrA], LNP04_02245 [acrA], LNP04_03460 [acrA]) --- LNP04_00045 [tolC] group (LNP04_00045 [tolC], LNP04_01095 [tolC], LNP04_03465 [tolC], LNP04_11500 [tolC], LNP04_16480 [tolC])
  lpxA -> KDO2-lipid A

Genes
  LNP04_15015: N-acetylmuramoyl-L-alanine amidase [K01448; EC 3.5.1.28]
  LNP04_13245: N-acetylmuramoyl-L-alanine amidase [K01448; EC 3.5.1.28]
  LNP04_13265: trypsin-like peptidase domain-containing protein [K04771; EC 3.4.21.107]
  LNP04_01370: peptidylprolyl isomerase [K03767; EC 5.2.1.8]
  LNP04_07475: efflux RND transporter periplasmic adaptor subunit [K03585]
  LNP04_15425: efflux RND transporter periplasmic adaptor subunit [K03585]
  LNP04_02245: efflux RND transporter periplasmic adaptor subunit [K03585]
  LNP04_03460: efflux RND transporter periplasmic adaptor subunit [K03585]
  LNP04_00045: TolC family protein [K12340]
  LNP04_01095: TolC family protein [K12340]
  LNP04_03465: TolC family protein [K12340]
  LNP04_11500: TolC family protein [K12340]
  LNP04_16480: TolC family protein [K12340]
  lpxA (LNP04_06250): acyl-ACP--UDP-N-acetylglucosamine O-acyltransferase [K00677; EC 2.3.1.129]

The pathway described above: Cationic antimicrobial peptide (CAMP) resistance - Chryseobacterium sp. C-71
KEGG pathway ctur01503
Class: Human Diseases > Drug resistance: antimicrobial

Cationic antimicrobial peptides (CAMPs) play an important role in host defense against microbial infection and are key components of the innate immune response. These are found among all classes of life ranging from prokaryotes to humans. In addition to the natural peptides, thousands of synthetic variants have been produced. CAMPs weaken the integrity of the bacterial inner and outer membranes and subsequently kill bacterial cells. On the other hand, bacteria have developed a number of mechanisms against CAMPs. These resistance mechanisms include decreased affinity to CAMPs by substitution of anionic cell surface constituents with cationic molecules; biosynthesis and crosslinking of cell envelope components; external trapping mechanisms that bind or neutralize the CAMPs by direct secretion of proteins, or the release of CAMPs binding molecules from the host cell surface; membrane efflux pumps; and production of peptidases.
